L-ascorbate biosynthesis IV (animals, D-glucuronate pathway) in an organism or community that the file does not name
Subsystem of C_acetobutylicum (DriesClose/Validation-PaRMMoSaHN), a genome-scale metabolic model of an organism or community that the file does not name. It holds 5 reactions.

1. D-Glucono-1,5-lactone lactonohydrolase (rxn01107_c0), EC 3.1.1.17
   H2O + Gluconolactone => H+ + GLCN  (cytosol)
   KEGG R01519; MetaNetX MNXR107037

2. L-Arabinono-1,5-lactone lactonohydrolase (rxn01829_c0), EC 3.1.1.17
   H2O + L-Arabinono-1,5-lactone => H+ + L-Arabinonate  (cytosol)

3. L-Gulono-1,4-lactone lactonohydrolase (rxn02100_c0), EC 3.1.1.17
   H2O + L-Gulonolactone <=> H+ + Gulonate  (cytosol)
   KEGG R02933; MetaNetX MNXR100250

4. epsilon-Caprolactone lactonohydrolase (rxn02663_c0), EC 3.1.1.17
   H2O + 2-Oxepanone => H+ + 6-Hydroxyhexanoate  (cytosol)
   KEGG R03751; MetaNetX MNXR108397

5. L-Dehydroascorbate lactonohydrolase (rxn03275_c0), EC 3.1.1.17
   H2O + Dehydroascorbate => 2,3-Dioxo-L-gulonate  (cytosol)
   KEGG R04785; MetaNetX MNXR97151